Pathway: Teichoic acid biosynthesis - Acinetobacter sp. NCu2D-2
KEGG pathway aciu00552
Organism: Acinetobacter sp. NCu2D-2 (Prokaryotes > Bacteria > other Gammaproteobacteria > Acinetobacter)
The steps and any description are KEGG's general ones. This genome's genes are matched to them by orthology.
Class: Metabolism > Glycan biosynthesis and metabolism

Teichoic acids (TAs) are a class of cell surface glycopolymers found in the cell wall of Gram-positive bacteria. They are anionic polymers consisting of glycerol phosphate (GroP) or ribitol phosphate (RboP) repeat units linked by phosphodiester bonds. There are two types of teichoic acids: wall teichoic acid (WTA), which is attached to peptidoglycan by a disaccharide linkage unit, and lipoteichoic acid (LTA), which is attached to the plasma membrane by the Glc-DAG anchor. The repat units of both WTA and LTA may further be modified by glycosyl residues and/or D-alanine esters, generating structural variations.

Reactions:
di-trans,poly-cis-Undecaprenyl diphosphate => di-trans,poly-cis-Undecaprenyl phosphate. di-trans,poly-cis-Undecaprenyl diphosphate + H2O <=> di-trans,poly-cis-Undecaprenyl phosphate + Orthophosphate (R05627, EC 3.6.1.27). Catalysed by undecaprenyl-diphosphatase: A3K93_02335; undecaprenyl-diphosphatase: A3K93_04280.
